One subsystem of KBase model GCF_000196675.1, a genome-scale metabolic model of Pseudonocardia benzenivorans CB1190: 5 reactions and 4 genes.
The model file names no subsystems; reactions are grouped by the subsystem or pathway that their identifiers have in BiGG, VMH, KEGG or MetaCyc, so a group may be only a fragment of its pathway.

1. 3-Hydroxy-L-kynurenine hydrolase, EC 3.7.1.3
   H2O + 3-Hydroxy-L-kynurenine → L-Alanine + H+ + 3-Hydroxyanthranilate  (cytosol)
   Genes: PSED_RS25330

2. L-Tryptophan decarboxy-lyase, EC 4.1.1.105, 4.1.1.28
   L-Tryptophan + H+ → CO2 + Tryptamine  (cytosol)
   Genes: PSED_RS19960

3. 3-(indol-3-yl)pyruvate carboxy-lyase [(2-indol-3-yl)acetaldehyde-forming], EC 4.1.1.43, 4.1.1.74
   H+ + Indolepyruvate → CO2 + Indoleacetaldehyde  (cytosol)
   Genes: PSED_RS19960

4. L-tryptophan:oxygen 2,3-oxidoreductase (decyclizing), EC 1.13.11.11, 1.13.11.52
   O2 + L-Tryptophan → N-Formylkynurenine  (cytosol)
   Genes: PSED_RS25335

5. N-Formyl-L-kynurenine amidohydrolase, EC 3.5.1.9
   H2O + N-Formylkynurenine ⇌ Formate + H+ + L-Kynurenine  (cytosol)
   Genes: PSED_RS20965

Subsystem: Tryptophan metabolism